NT5044 (franciscozorrilla/melanie_screen_GEMs): Nucleotides and nucleic acids
Organism: an organism or community that the file does not name
3 reactions and 1 gene.
The model file names no subsystems; reactions are grouped by the subsystem or pathway that their identifiers have in BiGG, VMH, KEGG or MetaCyc, so a group may be only a fragment of its pathway.

reaction | equation | compartment | EC | gene rule | PMID
3NUCLE1: 3  nucleotidase  3  AMP | H2O + 3'-AMP => Adenosine + Phosphate | cytosol | 3.1.3.6 | - | -
DINSK: Deoxyinosine kinase | ATP + Deoxyinosine => ADP + DIMP | cytosol | - | - | -
PRAIS_1: Phosphoribosylaminoimidazole synthetase | ATP + 2-(Formamido)-N1-(5-phospho-D-ribosyl)acetamidine => ADP + 5-amino-1-(5-phospho-D-ribosyl)imidazole + H+ + Phosphate | cytosol | 6.3.3.1 | NC_017867_1_571 | -